Reactions with no subsystem in Chlamydia trachomatis A/363 (part 1 of 3)
Subsystem of Path2Models BMID000000142712, a genome-scale metabolic model of Chlamydia trachomatis A/363. It holds 364 reactions and 152 genes.

1. 3-methyl-2-oxobutanoate:[dihydrolipoyllysine-residue (2-methylpropanoyl)transferase] lipoyllysine 2-oxidoreductase (decarboxylating, acceptor-2-methylpropanoylating) (MNXR48459_i), EC 1.2.4.4
   H(+) + 3-methyl-2-oxobutanoate + Enzyme N6-(lipoyl)lysine ⇌ CO(2) + [Dihydrolipoyllysine-residue (2-methylpropanoyl)transferase] S-(2-methylpropanoyl)dihydrolipoyllysine  (intracellular)
   Genes: A363_00363
   KEGG R01701

2. (S)-3-Methyl-2-oxopentanoate:[dihydrolipoyllysine-residue (2-methylpropanoyl)transferase] lipoyllysine 2-oxidoreductase (decarboxylating, acceptor-2-methylpropanoylating) (MNXR48658_i), EC 1.2.4.4
   H(+) + (S)-3-methyl-2-oxovalerate + Enzyme N6-(lipoyl)lysine ⇌ CO(2) + [Dihydrolipoyllysine-residue (2-methylpropanoyl)transferase] S-(2-methylbutanoyl)dihydrolipoyllysine  (intracellular)
   Genes: A363_00363
   KEGG R04225

3. 4-methyl-2-oxopentanoate:[dihydrolipoyllysine-residue (2-methylpropanoyl)transferase] lipoyllysine 2-oxidoreductase (decarboxylating, acceptor-2-methylpropanoylating) (MNXR48460_i), EC 1.2.4.4
   H(+) + 4-methyl-2-oxopentanoate + Enzyme N6-(lipoyl)lysine ⇌ CO(2) + [Dihydrolipoyllysine-residue (2-methylpropanoyl)transferase] S-(3-methylbutanoyl)dihydrolipoyllysine  (intracellular)
   Genes: A363_00363
   KEGG R01702

4. pyruvate:NAD+ 2-oxidoreductase (CoA-acetylating) (MNXR4132_i), EC 1.2.1.-, 1.2.1.51, 1.2.4.1, 1.8.1.4, 2.3.1.12
   CoA + pyruvate + NAD(+) ⇌ NADH(2-) + CO(2) + acetyl-CoA(4-)  (intracellular)
   Genes: A363_00262 or A363_00263 or A363_00264 or A363_00599 or MetaCyc_GJU4_259_MONOMER or MetaCyc_GJU4_260_MONOMER or MetaCyc_GJU4_261_MONOMER
   KEGG R00209

5. Acetyl-CoA:carbon-dioxide ligase (ADP-forming) (MNXR48676_i), EC 6.4.1.2
   acetyl-CoA(4-) + Carboxybiotin-carboxyl-carrier protein ⇌ malonyl-CoA(5-) + Holo-[carboxylase]  (intracellular)
   Genes: A363_00127 or A363_00128 or A363_00282 or A363_00310
   KEGG R04386

6. biotin-carboxyl-carrier-protein:carbon-dioxide ligase (ADP-forming) (MNXR48675_i), EC 6.3.4.14
   ATP + bicarbonate + Holo-[carboxylase] ⇌ Carboxybiotin-carboxyl-carrier protein + ADP + phosphate  (intracellular)
   Genes: A363_00128 or A363_00127 or A363_00282 or A363_00310
   KEGG R04385

7. MNXR61852_i, EC 6.4.1.2
   H(+) + ADP + phosphate + malonyl-CoA ⇌ acetyl-CoA(4-) + ATP + bicarbonate  (intracellular)
   Genes: MetaCyc_GJU4_127_MONOMER or MetaCyc_GJU4_279_MONOMER or MetaCyc_GJU4_307_MONOMER

8. MNXR6776_i, EC 4.1.1.31
   oxaloacetate + phosphate ⇌ bicarbonate + phosphoenolpyruvate  (intracellular)

9. MNXR20175_i, EC 6.3.4.14
   H(+) + a carboxylated-biotinylated [BCCP dimer] + ADP + phosphate ⇌ ATP + bicarbonate + a biotinylated [BCCP dimer]  (intracellular)
   Genes: MetaCyc_GJU4_128_MONOMER

10. MNXR22800_i
   2 a biotinylated [BCCP monomer] ⇌ a biotinylated [BCCP dimer]  (intracellular)

11. MNXR63875_i, EC 6.4.1.2
   a biotinylated [BCCP dimer] + malonyl-CoA ⇌ a carboxylated-biotinylated [BCCP dimer] + acetyl-CoA(4-)  (intracellular)
   Genes: MetaCyc_GJU4_279_MONOMER or MetaCyc_GJU4_307_MONOMER

12. MNXR61943_i, EC 2.3.1.85
   H(+) + acetyl-CoA(4-) + NADPH + malonyl-CoA ⇌ CoA + CO(2) + oleate + NADP(+)  (intracellular)
   Genes: MetaCyc_GJU4_863_MONOMER

13. 2-Oxoglutarate dehydrogenase complex (MNXR595_i), EC 1.2.1.52, 1.2.4.2, 1.8.1.4, 2.3.1.61
   CoA + 2-oxoglutarate + NAD(+) ⇌ NADH(2-) + CO(2) + succinyl-CoA(5-)  (intracellular)
   Genes: A363_00056 or A363_00057 or A363_00428 or A363_00599
   KEGG R08549

14. 2-oxoglutarate:[dihydrolipoyllysine-residue succinyltransferase]-lipoyllysine 2-oxidoreductase (decarboxylating, acceptor-succinylating) (MNXR48458_i), EC 1.2.4.2
   2 H(+) + 2-oxoglutarate + Enzyme N6-(lipoyl)lysine ⇌ CO(2) + [Dihydrolipoyllysine-residue succinyltransferase] S-succinyldihydrolipoyllysine  (intracellular)
   Genes: A363_00056 or A363_00057 or A363_00428 or A363_00599
   KEGG R01700

15. MNXR63219_i
   H(+) + a 2(R)-hydroperoxy fatty acid ⇌ CO(2) + H2O + fatty aldehyde  (intracellular)

16. pyruvate carboxy-lyase (acetaldehyde-forming) (MNXR4550_i), EC 4.1.1.1, 4.1.1.7, 4.1.1.72, 4.1.1.74, 4.1.1.82
   H(+) + pyruvate ⇌ CO(2) + acetaldehyde  (intracellular)
   Genes: MetaCyc_GJU4_89_MONOMER
   KEGG R00224

17. MNXR63891_i, EC 4.1.2.5
   2-amino-3-hydroxybutanoic acid ⇌ glycine + acetaldehyde  (intracellular)
   Genes: MetaCyc_GJU4_458_MONOMER

18. MNXR22261_i, EC 1.4.3.19
   H(+) + 2-iminoacetate + hydrogen peroxide ⇌ glycine + dioxygen  (intracellular)

19. MNXR20389_i, EC 1.4.4.2
   glycine + a [glycine-cleavage complex H protein] N6-lipoyl-L-lysine ⇌ a [glycine-cleavage complex H protein] N6-aminomethyldihydrolipoyl-L-lysine + CO(2)  (intracellular)

20. MNXR20390_i, EC 2.1.2.10
   a [glycine-cleavage complex H protein] N6-aminomethyldihydrolipoyl-L-lysine + (6S)-5,6,7,8-tetrahydrofolate ⇌ a [glycine-cleavage complex H protein] N6-dihydrolipoyl-L-lysine + NH4(+) + (6R)-5,10-methylenetetrahydrofolate  (intracellular)

21. MNXR23378_i, EC 1.8.1.4
   H(+) + NADH(2-) + a [glycine-cleavage complex H protein] N6-lipoyl-L-lysine ⇌ a [glycine-cleavage complex H protein] N6-dihydrolipoyl-L-lysine + NAD(+)  (intracellular)
   Genes: MetaCyc_GJU4_588_MONOMER

22. MNXR22552_i, EC 1.1.1.-
   NADH(2-) + CO(2) + D-ribulose 5-phosphate(2-) ⇌ 6-phosphonatooxy-D-gluconate + NAD(+)  (intracellular)

23. MNXR61625_i
   CoA + 2-oxoglutarate + NAD(+) ⇌ NADH(2-) + CO(2) + succinyl-CoA  (intracellular)
   Genes: MetaCyc_GJU4_57_MONOMER

24. MNXR64187_i, EC 6.2.1.5
   ADP + phosphate + succinyl-CoA ⇌ CoA + succinate(2-) + ATP  (intracellular)
   Genes: MetaCyc_GJU4_874_MONOMER or MetaCyc_GJU4_875_MONOMER

25. succinate:acceptor oxidoreductase (MNXR56677_i), EC 1.3.99.1
   AH2 + fumarate(2-) ⇌ succinate(2-) + an oxidized electron acceptor  (intracellular)
   Genes: A363_00633 or A363_00635 or A363_00636
   KEGG R00412

26. MNXR57578_i, EC 4.1.99.19
   2 H(+) + 2-iminoacetate + 5'-deoxyadenosine + L-methionine zwitterion + 4-methylphenol + an oxidized electron acceptor ⇌ S-adenosyl-L-methionine + AH2 + L-tyrosine zwitterion  (intracellular)

27. MNXR62055_i, EC 1.14.-.-
   H2O + 3-demethylubiquinol-8 + an oxidized electron acceptor ⇌ 5-methoxy-2-methyl-3-octaprenylhydroquinone + AH2 + dioxygen  (intracellular)

28. MNXR36762_i, EC 2.1.1.201
   H(+) + 5-methoxy-2-methyl-3-octaprenylhydroquinone + S-adenosyl-L-homocysteine ⇌ S-adenosyl-L-methionine + 6-methoxy-2-octaprenylhydroquinone  (intracellular)
   Genes: MetaCyc_GJU4_454_MONOMER

29. MNXR36761_i, EC 1.14.13.-
   H2O + NADP(+) + 6-methoxy-2-octaprenylhydroquinone ⇌ H(+) + 2-methoxy-6-(all-trans-octaprenyl)phenol + dioxygen + NADPH  (intracellular)

30. MNXR22215_i
   2 Fe(2+) + 2 dioxygen ⇌ 2 Fe(3+) + 2 superoxide  (intracellular)

31. MNXR62621_i
   H(+) + Fe(2+) + hydrogen peroxide ⇌ Fe(3+) + H2O + hydroxyl  (intracellular)

32. MNXR62372_i
   H(+) + 8-oxo-dGTP ⇌ dGTP(3-) + hydroxyl  (intracellular)

33. MNXR62371_i
   H(+) + 8-oxo-GTP ⇌ GTP + hydroxyl  (intracellular)

34. MNXR24366_i
   H2O + dGTP(3-) + an oxidized flavodoxin ⇌ a reduced flavodoxin + GTP  (intracellular)

35. RXN-13837
   7-oxoheptanoyl-[acyl-carrier-protein]: + an oxidized flavodoxin + H2O ⇌ a pimelyl-[acp] + a reduced flavodoxin + H(+)  (intracellular)

36. MNXR37414_i, EC 2.3.1.47
   H(+) + a pimelyl-[acp] + L-alanine zwitterion ⇌ 8-amino-7-oxononanoic acid zwitterion + CO(2) + holo-[acyl-carrier protein]  (intracellular)
   Genes: MetaCyc_GJU4_826_MONOMER

37. MNXR38093_i, EC 2.3.1.191
   H(+) + UDP-2,3-bis(3-hydroxytetradecanoyl)-D-glucosamine(2-) + holo-[acyl-carrier protein] ⇌ UDP-3-O-[(3R)-3-hydroxytetradecanoyl]-D-glucosamine(1-) + an (3R)-3-hydroxymyristoyl-[acp]  (intracellular)
   Genes: MetaCyc_GJU4_257_MONOMER

38. MNXR23879_i, EC 4.2.1.59
   H2O + a trans tetradec-2-enoyl-[acp] ⇌ an (3R)-3-hydroxymyristoyl-[acp]  (intracellular)
   Genes: MetaCyc_GJU4_563_MONOMER or MetaCyc_GJU4_863_MONOMER

39. MNXR23878_i, EC 1.1.1.100
   H(+) + NADPH + a 3-oxo-myristoyl-[acp] ⇌ NADP(+) + an (3R)-3-hydroxymyristoyl-[acp]  (intracellular)
   Genes: MetaCyc_GJU4_251_MONOMER or MetaCyc_GJU4_863_MONOMER

40. MNXR38095_i, EC 2.3.1.129
   UDP-N-acetyl-alpha-D-glucosamine(2-) + an (3R)-3-hydroxymyristoyl-[acp] ⇌ UDP-3-O-[(3R)-3-hydroxytetradecanoyl]-N-acetyl-alpha-D-glucosamine + holo-[acyl-carrier protein]  (intracellular)
   Genes: MetaCyc_GJU4_562_MONOMER

41. MNXR37413_i, EC 2.3.1.41
   a 3-oxo-pimelyl-[acp] methyl ester + CO(2) + holo-[acyl-carrier protein] ⇌ a glutaryl-[acp] methyl ester + a malonyl-[acp]  (intracellular)

42. MNXR21508_i, EC 1.3.1.10
   H(+) + an enoylglutaryl-[acp] methyl ester + NADPH ⇌ a glutaryl-[acp] methyl ester + NADP(+)  (intracellular)

43. RXN-14014
   (4S)-4-hydroxy-2,3,4,5-tetrahydro-(2S)-dipicolinate + NADPH + H(+) ⇌ (S)-2,3,4,5-tetrahydrodipicolinate(2-) + NADP(+) + H2O  (intracellular)
   Genes: MetaCyc_GJU4_385_MONOMER

44. MNXR62989_i, EC 1.1.1.100
   H(+) + NADPH + 3-oxo-docosapentaenoyl-CoA ⇌ NADP(+) + 3-hydroxy-docosapentaenoyl-CoA  (intracellular)
   Genes: MetaCyc_GJU4_251_MONOMER

45. MNXR61944_i, EC 2.3.1.86
   H(+) + NADH(2-) + acetyl-CoA(4-) + NADPH + malonyl-CoA ⇌ CoA + CO(2) + acyl-CoA + NADP(+) + NAD(+)  (intracellular)
   Genes: MetaCyc_GJU4_863_MONOMER

46. Acyl-CoA hydrolase (MNXR10704_i), EC 3.1.2.18, 3.1.2.19, 3.1.2.20
   H2O + acyl-CoA ⇌ H(+) + CoA + fatty acid anion  (intracellular)
   Genes: MetaCyc_GJU4_566_MONOMER
   KEGG R00383

47. 2-oxo-acid carboxy-lyase (aldehyde-forming) (MNXR14641_i), EC 4.1.1.1
   H(+) + a 2-oxocarboxylate ⇌ CO(2) + aldehyde  (intracellular)
   Genes: MetaCyc_GJU4_89_MONOMER
   KEGG R00636

48. MNXR62608_i, EC 4.1.1.32
   CO(2) + phosphoenolpyruvate + IDP ⇌ ITP(3-) + oxaloacetate  (intracellular)
   Genes: MetaCyc_GJU4_751_MONOMER

49. MNXR37177_i, EC 1.1.5.4
   a quinone + (S)-malate ⇌ a quinol + oxaloacetate  (intracellular)
   Genes: MetaCyc_GJU4_397_MONOMER

50. R09094 (MNXR55423_i)
   H(+) + formate ⇌ CO(2) + H2  (intracellular)
   KEGG R09094

51. MNXR61463_i, EC 1.2.4.4
   H(+) + 3-methyl-2-oxobutanoate + an [apo BCAA dehydrogenase E2 protein] N6-lipoyl-L-lysine ⇌ an [apo BCAA dehydrogenase E2 protein] N6-S-[2-methylpropanoyl]dihydrolipoyl-L-lysine + CO(2)  (intracellular)
   Genes: MetaCyc_GJU4_360_MONOMER

52. MNXR19382_i, EC 2.3.1.168
   isobutyryl-CoA + an [apo BCAA dehydrogenase E2 protein] N6-dihydrolipoyl-L-lysine ⇌ an [apo BCAA dehydrogenase E2 protein] N6-S-[2-methylpropanoyl]dihydrolipoyl-L-lysine + CoA  (intracellular)
   Genes: MetaCyc_GJU4_360_MONOMER

53. MNXR24112_i, EC 1.2.4.1
   H(+) + pyruvate + a [pyruvate dehydrogenase E2 protein] N6-lipoyl-L-lysine ⇌ CO(2) + a [pyruvate dehydrogenase E2 protein] N6-S-acetyldihydrolipoyl-L-lysine  (intracellular)
   Genes: MetaCyc_GJU4_259_MONOMER or MetaCyc_GJU4_260_MONOMER or MetaCyc_GJU4_261_MONOMER

54. MNXR62612_i
   Thiamine diphosphate + a [pyruvate dehydrogenase E2 protein] N6-S-acetyldihydrolipoyl-L-lysine ⇌ a [pyruvate dehydrogenase E2 protein] N6-lipoyl-L-lysine + 2-Hydroxyethyl-ThPP  (intracellular)
   Genes: MetaCyc_GJU4_259_MONOMER or MetaCyc_GJU4_260_MONOMER or MetaCyc_GJU4_261_MONOMER

55. MNXR24110_i, EC 1.8.1.4
   H(+) + NADH(2-) + a [pyruvate dehydrogenase E2 protein] N6-lipoyl-L-lysine ⇌ a [pyruvate dehydrogenase E2 protein] N6-dihydrolipoyl-L-lysine + NAD(+)  (intracellular)
   Genes: MetaCyc_GJU4_259_MONOMER or MetaCyc_GJU4_260_MONOMER or MetaCyc_GJU4_261_MONOMER or MetaCyc_GJU4_588_MONOMER

56. MNXR24111_i, EC 2.3.1.12
   CoA + a [pyruvate dehydrogenase E2 protein] N6-S-acetyldihydrolipoyl-L-lysine ⇌ a [pyruvate dehydrogenase E2 protein] N6-dihydrolipoyl-L-lysine + acetyl-CoA(4-)  (intracellular)
   Genes: MetaCyc_GJU4_259_MONOMER or MetaCyc_GJU4_260_MONOMER or MetaCyc_GJU4_261_MONOMER

57. MNXR61851_i, EC 2.3.1.9
   CoA + acetoacetyl-CoA ⇌ 2 acetyl-CoA(4-)  (intracellular)

58. MNXR19386_i, EC 2.3.1.180
   CoA + CO(2) + an acetoacetyl-[acp] ⇌ acetyl-CoA(4-) + a malonyl-[acp]  (intracellular)
   Genes: MetaCyc_GJU4_253_MONOMER or MetaCyc_GJU4_819_MONOMER

59. MNXR62388_i, EC 2.3.1.180
   a 3-oxo-glutaryl-[acp] methyl ester + CoA + CO(2) ⇌ a malonyl-[acp] + malonyl-CoA methyl ester  (intracellular)

60. MNXR62017_i, EC 2.3.1.39
   H(+) + holo-[acyl-carrier protein] + malonyl-CoA ⇌ CoA + a malonyl-[acp]  (intracellular)
   Genes: MetaCyc_GJU4_252_MONOMER or MetaCyc_GJU4_863_MONOMER

61. MNXR47463_i, EC 2.3.1.41
   CO(2) + an acetoacetyl-[acp] + holo-[acyl-carrier protein] ⇌ acetyl-[acyl-carrier protein] + a malonyl-[acp]  (intracellular)
   Genes: MetaCyc_GJU4_253_MONOMER or MetaCyc_GJU4_819_MONOMER or MetaCyc_GJU4_863_MONOMER

62. MNXR37884_i, EC 2.3.1.41
   CO(2) + a 3-oxo-myristoyl-[acp] + holo-[acyl-carrier protein] ⇌ a dodecanoyl-[acp] + a malonyl-[acp]  (intracellular)
   Genes: MetaCyc_GJU4_863_MONOMER

63. MNXR36837_i, EC 2.3.1.41
   CO(2) + a 3-oxoacyl-[acp] + holo-[acyl-carrier protein] ⇌ a 2,3,4-saturated fatty acyl-[acp] + a malonyl-[acp]  (intracellular)
   Genes: MetaCyc_GJU4_253_MONOMER or MetaCyc_GJU4_819_MONOMER or MetaCyc_GJU4_863_MONOMER

64. MNXR20331_i, EC 1.3.1.10
   H(+) + a trans-2-enoyl-[acyl-carrier protein] + NADPH ⇌ NADP(+) + a 2,3,4-saturated fatty acyl-[acp]  (intracellular)
   Genes: MetaCyc_GJU4_863_MONOMER

65. MNXR63931_i, EC 2.3.1.51
   a 1,2-diacylglycerol-3-phosphate + holo-[acyl-carrier protein] ⇌ 1-acyl-sn-glycerol 3-phosphate + a 2,3,4-saturated fatty acyl-[acp]  (intracellular)

66. acyl-ACP:sn-glycerol-3-phosphate 1-O-acyltransferase (MNXR61130_i), EC 2.3.1.15
   sn-glycerol 3-phosphate(2-) + acyl-[acyl-carrier protein] ⇌ 1-acyl-sn-glycerol 3-phosphate + holo-[acyl-carrier protein]  (intracellular)
   Genes: MetaCyc_GJU4_858_MONOMER
   KEGG R09380

67. acyl-ACP:1-acyl-sn-glycerol-3-phosphate 2-O-acyltransferase (MNXR61131_i), EC 2.3.1.51
   a 1,2-diacylglycerol-3-phosphate + holo-[acyl-carrier protein] ⇌ 1-acyl-sn-glycerol 3-phosphate + acyl-[acyl-carrier protein]  (intracellular)
   Genes: MetaCyc_GJU4_480_MONOMER or MetaCyc_GJU4_824_MONOMER
   KEGG R09381

68. RXN-13835
   acyl-[acyl-carrier protein] + a reduced flavodoxin + dioxygen ⇌ a 7-hydroxy-long-chain acyl-[acp]: + an oxidized flavodoxin + H2O  (intracellular)

69. RXN-13991
   a 7,8-dihydroxy-long-chain acyl-[acp]: + dioxygen + a reduced flavodoxin ⇌ 7-oxoheptanoyl-[acyl-carrier-protein]: + an n-alkanal + 2 H2O + an oxidized flavodoxin  (intracellular)

70. RXN-13834
   acyl-[acyl-carrier protein] + 2 a reduced flavodoxin + 3 dioxygen ⇌ a pimelyl-[acp] + an n-alkanal + 2 an oxidized flavodoxin + 3 H2O + H(+)  (intracellular)

71. MNXR21513_i, EC 3.1.1.85
   H(+) + a pimelyl-[acp] + methanol ⇌ a pimelyl-[acp] methyl ester + H2O  (intracellular)

72. MNXR21512_i, EC 1.3.1.10
   H(+) + an enoylpimelyl-[acp] methyl ester + NADPH ⇌ a pimelyl-[acp] methyl ester + NADP(+)  (intracellular)

73. MNXR5632_i, EC 1.1.1.-, 1.1.1.42
   H(+) + oxalatosuccinate(3-) + NADPH ⇌ D-threo-isocitrate(3-) + NADP(+)  (intracellular)

74. MNXR444_i, EC 4.2.1.3
   H2O + cis-aconitate(3-) ⇌ D-threo-isocitrate(3-)  (intracellular)

75. MNXR3069_i, EC 1.1.1.42
   D-threo-isocitrate(3-) + NADP(+) ⇌ CO(2) + 2-oxoglutarate + NADPH  (intracellular)

76. MNXR19607_i, EC 1.2.4.2
   2 H(+) + a [2-oxoglutarate dehydrogenase E2 protein] N6-lipoyl-L-lysine + 2-oxoglutarate ⇌ a [2-oxoglutarate dehydrogenase E2 protein] N6-S-succinyldihydrolipoyl-L-lysine + CO(2)  (intracellular)
   Genes: MetaCyc_GJU4_57_MONOMER or MetaCyc_GJU4_89_MONOMER

77. MNXR63852_i, EC 2.3.1.61
   H(+) + a [2-oxoglutarate dehydrogenase E2 protein] N6-dihydrolipoyl-L-lysine + succinyl-CoA ⇌ CoA + a [2-oxoglutarate dehydrogenase E2 protein] N6-S-succinyldihydrolipoyl-L-lysine  (intracellular)
   Genes: MetaCyc_GJU4_57_MONOMER

78. MNXR63795_i, EC 2.3.1.41
   H(+) + a decanoyl-[acp] + malonyl-CoA ⇌ CoA + CO(2) + a 3-oxo-dodecanoyl-[acp]  (intracellular)
   Genes: MetaCyc_GJU4_863_MONOMER

79. MNXR23874_i, EC 1.1.1.100
   H(+) + NADPH + a 3-oxo-dodecanoyl-[acp] ⇌ a (R)-3-hydroxydodecanoyl-[acp] + NADP(+)  (intracellular)
   Genes: MetaCyc_GJU4_251_MONOMER or MetaCyc_GJU4_863_MONOMER

80. MNXR23875_i, EC 4.2.1.59
   H2O + a trans dodec-2-enoyl-[acp] ⇌ a (R)-3-hydroxydodecanoyl-[acp]  (intracellular)

81. MNXR64079_i, EC 1.1.1.100
   H(+) + a cis,cis-delta17,29-3-oxo-C48:2-[acp] + NADPH ⇌ a cis,cis-delta17,29-3-hydroxyC48:2-[acp] + NADP(+)  (intracellular)
   Genes: MetaCyc_GJU4_251_MONOMER

82. MNXR64035_i, EC 1.1.1.100
   H(+) + a cis-delta9-3-oxo-C28:1-[acp] + NADPH ⇌ a cis-delta9-3-hydroxyC28:1-[acp] + NADP(+)  (intracellular)
   Genes: MetaCyc_GJU4_251_MONOMER

83. MNXR64021_i, EC 1.1.1.100
   H(+) + a cis-delta11-3-oxo-C30:1-[acp] + NADPH ⇌ a cis-delta11-3-hydroxyC30:1-[acp] + NADP(+)  (intracellular)
   Genes: MetaCyc_GJU4_251_MONOMER

84. MNXR64043_i, EC 1.1.1.100
   H(+) + a cis-delta21-3-oxo-C40:1-[acp] + NADPH ⇌ a cis-delta21-3-hydroxyC40:1-[acp] + NADP(+)  (intracellular)
   Genes: MetaCyc_GJU4_251_MONOMER

85. MNXR64012_i, EC 1.1.1.100
   H(+) + a cis-delta19-3-oxo-C38:1-[acp] + NADPH ⇌ a cis-delta19-3-hydroxyC38:1-[acp] + NADP(+)  (intracellular)
   Genes: MetaCyc_GJU4_251_MONOMER

86. MNXR64031_i, EC 1.1.1.100
   H(+) + a cis,cis-delta13,25-3-oxo-C44:2-[acp] + NADPH ⇌ a cis,cis-delta13,25-3-hydroxyC44:2-[acp] + NADP(+)  (intracellular)
   Genes: MetaCyc_GJU4_251_MONOMER

87. MNXR23892_i, EC 1.1.1.100
   H(+) + a 3-oxo-cis-vaccenoyl-[acp] + NADPH ⇌ a (R)-3-hydroxy-cis-vaccenoyl-[acp] + NADP(+)  (intracellular)
   Genes: MetaCyc_GJU4_251_MONOMER

88. MNXR23893_i, EC 4.2.1.59
   a (R)-3-hydroxy-cis-vaccenoyl-[acp] ⇌ a cis-vaccen-2-enoyl-[acp] + H2O  (intracellular)

89. MNXR23894_i
   H(+) + a cis-vaccen-2-enoyl-[acp] + NADPH ⇌ a cis-vaccenoyl-[acp] + NADP(+)  (intracellular)

90. MNXR37890_i, EC 3.1.2.14
   H(+) + cis-vaccenate + holo-[acyl-carrier protein] ⇌ a cis-vaccenoyl-[acp] + H2O  (intracellular)

91. MNXR20965_i, EC 1.1.1.100
   H(+) + a 3-oxo-cis-Δ7-tetradecenoyl-[acp] + NADPH ⇌ a 3R-hydroxy cis Δ7-tetradecenoyl-[acp] + NADP(+)  (intracellular)
   Genes: MetaCyc_GJU4_251_MONOMER

92. MNXR20966_i, EC 4.2.1.59
   a 3R-hydroxy cis Δ7-tetradecenoyl-[acp] ⇌ a trans-Δ3-cis-Δ7-tetradecenoyl-[acp] + H2O  (intracellular)

93. MNXR20967_i, EC 1.3.1.10
   H(+) + a trans-Δ3-cis-Δ7-tetradecenoyl-[acp] + NADPH ⇌ a cis-Δ7-tetradecenoyl-[acp] + NADP(+)  (intracellular)

94. MNXR37316_i, EC 2.3.1.41
   a 3-oxo-cis-Δ9-hexadecenoyl-[acp] + CO(2) + holo-[acyl-carrier protein] ⇌ a cis-Δ7-tetradecenoyl-[acp] + a malonyl-[acp]  (intracellular)

95. MNXR37831_i
   3 H2O + isobutyryl-CoA + 2 a malonyl-[acp] ⇌ CoA + 4 dioxygen + 8-methylnonenoate + 2 holo-[acyl-carrier protein]  (intracellular)
   Genes: MetaCyc_GJU4_863_MONOMER

96. MNXR38007_i, EC 2.3.1.51
   1-palmitoyl-sn-glycerol 3-phosphate + a palmitoyl-[acp] ⇌ dipalmitoyl phosphatidate + holo-[acyl-carrier protein]  (intracellular)

97. MNXR37931_i
   a cis-Δ3-decenoyl-[acp] + a malonyl-[acp] ⇌ a 3-oxo-cis-Δ5-dodecenoyl-[acp] + CO(2) + holo-[acyl-carrier protein]  (intracellular)
   Genes: MetaCyc_GJU4_253_MONOMER or MetaCyc_GJU4_819_MONOMER

98. MNXR24130_i, EC 1.1.1.100
   H(+) + a 3-oxo-cis-Δ5-dodecenoyl-[acp] + NADPH ⇌ a 3R-hydroxy cis Δ5-dodecenoyl-[acp] + NADP(+)  (intracellular)
   Genes: MetaCyc_GJU4_251_MONOMER

99. MNXR24131_i, EC 4.2.1.59
   a trans-Δ3-cis-Δ5-dodecenoyl-[acp] + H2O ⇌ a 3R-hydroxy cis Δ5-dodecenoyl-[acp]  (intracellular)

100. MNXR64085_i, EC 1.1.1.100
   H(+) + a cis,cis-delta11,29-3-oxo-C48:2-[acp] + NADPH ⇌ a cis,cis-delta11,29-3-hydroxy C48:2-[acp] + NADP(+)  (intracellular)
   Genes: MetaCyc_GJU4_251_MONOMER

101. MNXR64074_i, EC 1.1.1.100
   H(+) + a cis,cis-delta21,39-3-oxo-C58:2-[acp] + NADPH ⇌ a cis,cis-delta21,39-3-hydroxyC58:2-[acp] + NADP(+)  (intracellular)
   Genes: MetaCyc_GJU4_251_MONOMER

102. MNXR64040_i, EC 1.1.1.100
   H(+) + a cis,cis-delta7,19-3-oxo-C38:2-[acp] + NADPH ⇌ a cis,cis-delta7,19-3-hydroxyC38:2-[acp] + NADP(+)  (intracellular)
   Genes: MetaCyc_GJU4_251_MONOMER

103. MNXR21510_i, EC 1.1.1.100
   H(+) + a 3-oxo-pimelyl-[acp] methyl ester + NADPH ⇌ a 3R-hydroxypimelyl-[acp] methyl ester + NADP(+)  (intracellular)
   Genes: MetaCyc_GJU4_251_MONOMER

104. MNXR21511_i, EC 4.2.1.59
   a 3R-hydroxypimelyl-[acp] methyl ester ⇌ an enoylpimelyl-[acp] methyl ester + H2O  (intracellular)

105. MNXR64091_i, EC 1.1.1.100
   H(+) + a cis,cis-delta19,31-3-oxo-C50:2-[acp] + NADPH ⇌ a cis,cis-delta19,31-3-hydroxyC50:2-[acp] + NADP(+)  (intracellular)
   Genes: MetaCyc_GJU4_251_MONOMER

106. MNXR24442_i, EC 1.1.1.100
   NADPH + a 3-oxo-behenoyl-[acp] ⇌ NADP(+) + a (R)-3-hydroxybehenoyl-[acp]  (intracellular)
   Genes: MetaCyc_GJU4_251_MONOMER

107. MNXR24505_i, EC 4.2.1.-
   H2O + a trans-docos-2-enoyl-[acp] ⇌ a (R)-3-hydroxybehenoyl-[acp]  (intracellular)

108. MNXR64024_i, EC 1.1.1.100
   H(+) + a cis,cis-delta5,23-3-oxo-C42:2-[acp] + NADPH ⇌ a cis,cis-delta5,23-3-hydroxyC42:2-[acp] + NADP(+)  (intracellular)
   Genes: MetaCyc_GJU4_251_MONOMER

109. MNXR64017_i, EC 1.1.1.100
   H(+) + a cis,cis-delta15,33-3-oxo-C52:2-[acp] + NADPH ⇌ a cis,cis-delta15,33-3-hydroxy C52:2-[acp] + NADP(+)  (intracellular)
   Genes: MetaCyc_GJU4_251_MONOMER

110. MNXR23932_i, EC 1.1.1.100
   H(+) + a 3-oxo-stearoyl-[acp] + NADPH ⇌ a (R)-3-hydroxystearoyl-[acp] + NADP(+)  (intracellular)
   Genes: MetaCyc_GJU4_251_MONOMER

111. MNXR23933_i, EC 4.2.1.59
   a trans-octadec-2-enoyl-[acp] + H2O ⇌ a (R)-3-hydroxystearoyl-[acp]  (intracellular)

112. MNXR64080_i, EC 1.1.1.100
   H(+) + a cis-delta5-3-oxo-C24:1-[acp] + NADPH ⇌ a cis-delta5-3-hydroxyC24:1-[acp] + NADP(+)  (intracellular)
   Genes: MetaCyc_GJU4_251_MONOMER

113. MNXR64056_i, EC 1.1.1.100
   H(+) + a cis,cis-delta7,25-3-oxo-C44:2-[acp] + NADPH ⇌ a cis,cis-delta7,25-3-hydroxyC44:2-[acp] + NADP(+)  (intracellular)
   Genes: MetaCyc_GJU4_251_MONOMER

114. MNXR20969_i, EC 1.1.1.100
   H(+) + a 3-oxo-cis-Δ9-hexadecenoyl-[acp] + NADPH ⇌ a 3R-hydroxy cis Δ9-hexadecenoyl-[acp] + NADP(+)  (intracellular)
   Genes: MetaCyc_GJU4_251_MONOMER

115. MNXR20970_i, EC 4.2.1.59
   a 3R-hydroxy cis Δ9-hexadecenoyl-[acp] ⇌ a trans-Δ3-cis-Δ9-hexadecenoyl-[acp] + H2O  (intracellular)

116. MNXR20971_i, EC 1.3.1.10
   H(+) + a trans-Δ3-cis-Δ9-hexadecenoyl-[acp] + NADPH ⇌ NADP(+) + a palmitoleoyl-[acp]  (intracellular)

117. MNXR37888_i, EC 3.1.2.14
   H2O + a palmitoleoyl-[acp] ⇌ H(+) + holo-[acyl-carrier protein] + palmitoleate  (intracellular)

118. MNXR37315_i, EC 2.3.1.41
   a 3-oxo-cis-Δ7-tetradecenoyl-[acp] + CO(2) + holo-[acyl-carrier protein] ⇌ a cis-Δ5-dodecenoyl-[acp] + a malonyl-[acp]  (intracellular)

119. MNXR24132_i, EC 1.3.1.10
   H(+) + a trans-Δ3-cis-Δ5-dodecenoyl-[acp] + NADPH ⇌ a cis-Δ5-dodecenoyl-[acp] + NADP(+)  (intracellular)

120. MNXR64086_i, EC 1.1.1.100
   H(+) + a cis-delta17-3-oxo-C36:1-[acp] + NADPH ⇌ a cis-delta17-3-hydroxyC36:1-[acp] + NADP(+)  (intracellular)
   Genes: MetaCyc_GJU4_251_MONOMER

121. MNXR62733_i, EC 1.1.1.100
   H(+) + NADPH + 3-oxo-eicosatrienoyl-CoA ⇌ NADP(+) + 3-hydroxy-eicosatrienoyl-CoA  (intracellular)
   Genes: MetaCyc_GJU4_251_MONOMER

122. MNXR64075_i, EC 1.1.1.100
   H(+) + a cis,cis-delta11,23-3-oxo-C42:2-[acp] + NADPH ⇌ a cis,cis-delta11,23-3-hydroxyC42:2-[acp] + NADP(+)  (intracellular)
   Genes: MetaCyc_GJU4_251_MONOMER